CL_bin_8_pep (JianfengLiu1/Biohydrogen_GEMs_iMeta): Cell Envelope Biosynthesis
Organism: an organism or community that the file does not name
21 reactions and 18 genes.
The model file names no subsystems; reactions are grouped by the subsystem or pathway that their identifiers have in BiGG, VMH, KEGG or MetaCyc, so a group may be only a fragment of its pathway.

- 2 D-Alanine + ATP ⇌ ADP + D-Alanyl-D-alanine + H+ + Phosphate in the cytosol. D-alanine-D-alanine ligase (reversible) (EC 6.3.2.4), encoded by CL_bin_8_GM001226.
- D-Alanyl-D-alanine + ATP + UDP-N-acetylmuramoyl-L-alanyl-D-gamma-glutamyl-meso-2,6-diaminopimelate → ADP + H+ + Phosphate + UDP-N-acetylmuramoyl-L-alanyl-D-glutamyl-meso-2,6-diaminopimeloyl-D-alanyl-D-alanine in the cytosol. UDP-N-acetylmuramoyl-L-alanyl-D-glutamyl-meso-2,6-diaminopimeloyl-D-alanyl-D-alanine synthetase (EC 6.3.2.10), encoded by CL_bin_8_GM001440.
- Undecaprenyl phosphate + UDP-N-acetylmuramoyl-L-alanyl-D-glutamyl-meso-2,6-diaminopimeloyl-D-alanyl-D-alanine → Undecaprenyl-diphospho-N-acetylmuramoyl-L-alanyl-D-glutamyl-meso-2,6-diaminopimeloyl-D-alanyl-D-alanine + UMP in the cytosol. Phospho-N-acetylmuramoyl-pentapeptide-transferase (meso-2,6-diaminopimelate) (EC 2.7.8.13), encoded by CL_bin_8_GM001441.
- UDP-N-acetyl-D-glucosamine + Undecaprenyl-diphospho-N-acetylmuramoyl-L-alanyl-D-glutamyl-meso-2,6-diaminopimeloyl-D-alanyl-D-alanine → H+ + Undecaprenyl-diphospho-N-acetylmuramoyl-(N-acetylglucosamine)-L-ala-D-glu-meso-2,6-diaminopimeloyl-D-ala-D-ala + UDP in the cytosol. UDP-N-acetylglucosamine-N-acetylmuramyl-(pentapeptide)pyrophosphoryl-undecaprenol N-acetylglucosamine transferase (EC 2.4.1.227), encoded by CL_bin_8_GM000794 or CL_bin_8_GM001444.
- H2O + Tetradecanoyl-CoA (n-C14:0CoA) → CoA + H+ + Tetradecanoate (n-C14:0) in the cytosol. Fatty-acid-CoA thioesterase (tetradecanoate) (EC 3.1.2.2), no gene assigned.
- H2O + Palmitoyl-CoA (n-C16:0CoA) → CoA + H+ + Hexadecanoate (n-C16:0) in the cytosol. Fatty-acid-CoA thioesterase (hexadecanoate) (EC 3.1.2.2, 3.1.2.22), no gene assigned.
- Acetyl-CoA + D-Glucosamine 1-phosphate → N-Acetyl-D-glucosamine 1-phosphate + CoA + H+ in the cytosol. Glucosamine-1-phosphate N-acetyltransferase (EC 2.3.1.157, 2.3.1.4), encoded by CL_bin_8_GM001403.
- N-Acetyl-D-glucosamine 1-phosphate + H+ + UTP → Diphosphate + UDP-N-acetyl-D-glucosamine in the cytosol. UDP-N-acetylglucosamine diphosphorylase (EC 2.7.7.23), encoded by CL_bin_8_GM001403.
- Phosphoenolpyruvate + UDP-N-acetyl-D-glucosamine → Phosphate + UDP-N-acetyl-3-O-(1-carboxyvinyl)-D-glucosamine in the cytosol. UDP-N-acetylglucosamine 1-carboxyvinyltransferase (EC 2.5.1.7), encoded by CL_bin_8_GM000055.
- H+ + NADPH + UDP-N-acetyl-3-O-(1-carboxyvinyl)-D-glucosamine → NADP+ + UDP-N-acetylmuramate in the cytosol. UDP-N-acetylenolpyruvoylglucosamine reductase (EC 1.3.1.98), encoded by CL_bin_8_GM001446.
- L-Alanine + ATP + UDP-N-acetylmuramate → ADP + H+ + Phosphate + UDP-N-acetylmuramoyl-L-alanine in the cytosol. UDP-N-acetylmuramoyl-L-alanine synthetase (EC 6.3.2.8), encoded by CL_bin_8_GM001445.
- ATP + D-Glutamate + UDP-N-acetylmuramoyl-L-alanine → ADP + H+ + Phosphate + UDP-N-acetylmuramoyl-L-alanyl-D-glutamate in the cytosol. UDP-N-acetylmuramoyl-L-alanyl-D-glutamate synthetase (EC 6.3.2.9), encoded by CL_bin_8_GM001442.
- Meso-2,6-Diaminoheptanedioate + ATP + UDP-N-acetylmuramoyl-L-alanyl-D-glutamate → ADP + H+ + Phosphate + UDP-N-acetylmuramoyl-L-alanyl-D-gamma-glutamyl-meso-2,6-diaminopimelate in the cytosol. UDP-N-acetylmuramoyl-L-alanyl-D-glutamyl-meso-2,6-diaminopimelate synthetase (EC 6.3.2.13), encoded by CL_bin_8_GM001439.
- D-Glucose 1-phosphate + H+ + UTP → Diphosphate + UDPglucose in the cytosol. UTP-glucose-1-phosphate uridylyltransferase (irreversible) (EC 2.7.7.64, 2.7.7.9), encoded by CL_bin_8_GM001395.
- D-Fructose 6-phosphate + L-Glutamine → D-Glucosamine 6-phosphate + L-Glutamate in the cytosol. Glutamine-fructose-6-phosphate transaminase (EC 2.6.1.16), encoded by CL_bin_8_GM001397.
- D-Glucosamine 1-phosphate ⇌ D-Glucosamine 6-phosphate in the cytosol. Phosphoglucosamine mutase (EC 5.4.2.10), encoded by CL_bin_8_GM001485.
- D-Glutamate ⇌ L-Glutamate in the cytosol. Glutamate racemase (EC 5.1.1.3), encoded by CL_bin_8_GM000150 or CL_bin_8_GM001036.
- H2O + Undecaprenyl diphosphate → H+ + Phosphate + Undecaprenyl phosphate in the cytosol. Undecaprenyl-diphosphatase, encoded by CL_bin_8_GM001223.
- H2O + Undecaprenyl diphosphate → H+ + Phosphate + Undecaprenyl phosphate in the extracellular space. Undecaprenyl-diphosphatase (periplasm), encoded by CL_bin_8_GM001223.
- GDP-D-mannose + H2O → GMP + 2 H+ + D-Mannose 1-phosphate in the cytosol. GDP-mannose phyrophosphatase (EC 3.6.1.-, 3.6.1.21), no gene assigned.
- GDP + H+ + D-Mannose 1-phosphate → GDP-D-mannose + Phosphate in the cytosol. Mannose-1-phosphate guanylyltransferase (GDP) (EC 2.7.7.22), encoded by CL_bin_8_GM001202.